One subsystem of Lactobacillus sharpeae JCM 1186 = DSM 20505 (Tjmoutinho/Lactobacillus), a genome-scale metabolic model of Lacticaseibacillus sharpeae JCM 1186 = DSM 20505: 15 reactions and 22 genes.
The model file names no subsystems; reactions are grouped by the subsystem or pathway that their identifiers have in BiGG, VMH, KEGG or MetaCyc, so a group may be only a fragment of its pathway.

reaction | equation | compartment | EC | gene rule | PMID
ATP:D-ribose 5-phosphotransferase | ATP + D-Ribose <=> ADP + H+ + ribose-5-phosphate | cytosol | 2.7.1.15 | 1291052_._4_._peg_._187 | -
ATP:D-ribose-5-phosphate diphosphotransferase | ATP + ribose-5-phosphate <=> AMP + H+ + PRPP | cytosol | 2.7.6.1 | 1291052_._4_._peg_._1440 or 1291052_._4_._peg_._2227 | -
D-Ribose 1,5-phosphomutase | Ribose 1-phosphate <=> ribose-5-phosphate | cytosol | 5.4.2.2, 5.4.2.7 | (1291052_._4_._peg_._1916 or 1291052_._4_._peg_._1917) or (1291052_._4_._peg_._12 or 1291052_._4_._peg_._1802) | -
ATP:2-dehydro-3-deoxy-D-gluconate 6-phosphotransferase | ATP + 2-keto-3-deoxygluconate <=> ADP + H+ + 2-Keto-3-deoxy-6-phosphogluconate | cytosol | 2.7.1.178, 2.7.1.45 | 1291052_._4_._peg_._925 | -
2-Deoxy-D-ribose 1-phosphate 1,5-phosphomutase | deoxyribose-1-phosphate <=> deoxyribose-5-phosphate | cytosol | 5.4.2.7 | 1291052_._4_._peg_._1916 or 1291052_._4_._peg_._1917 | -
2-deoxy-D-ribose-5-phosphate acetaldehyde-lyase (D-glyceraldehyde-3-phosphate-forming) | deoxyribose-5-phosphate <=> Acetaldehyde + Glyceraldehyde3-phosphate | cytosol | 4.1.2.4 | 1291052_._4_._peg_._1913 or 1291052_._4_._peg_._1914 or 1291052_._4_._peg_._1915 or 1291052_._4_._peg_._258 | -
Sedoheptulose-7-phosphate:D-glyceraldehyde-3-phosphate glycolaldehyde transferase | Glyceraldehyde3-phosphate + Sedoheptulose7-phosphate => ribose-5-phosphate + D-Xylulose5-phosphate | cytosol | 2.2.1.1 | - | -
D-Ribulose-5-phosphate 3-epimerase | D-Ribulose5-phosphate <=> D-Xylulose5-phosphate | cytosol | 5.1.3.1 | 1291052_._4_._peg_._1190 | -
D-Xylulose 5-phosphate D-glyceraldehyde-3-phosphate-lyase (adding phosphate; acetyl-phosphate-forming) | Phosphate + D-Xylulose5-phosphate => H2O + Glyceraldehyde3-phosphate + Acetylphosphate | cytosol | 4.1.2.22, 4.1.2.9 | 1291052_._4_._peg_._2071 or 1291052_._4_._peg_._2072 or 1291052_._4_._peg_._2073 or 1291052_._4_._peg_._2074 | -
Deoxyribokinase | ADP + H+ + deoxyribose-5-phosphate <=> ATP + Thyminose | cytosol | 2.7.1.15 | 1291052_._4_._peg_._187 | -
ATP:D-Gluconate 6-phosphotransferase | ATP + GLCN <=> ADP + H+ + 6-Phospho-D-gluconate | cytosol | 2.7.1.12 | 1291052_._4_._peg_._2534 or 1291052_._4_._peg_._2534 | -
6-Phospho-D-gluconate:NADP+ 2-oxidoreductase (decarboxylating) | NADP + 6-Phospho-D-gluconate => NADPH + CO2 + D-Ribulose5-phosphate | cytosol | 1.1.1.351, 1.1.1.44 | 1291052_._4_._peg_._1259 | -
D-ribose-5-phosphate aldose-ketose-isomerase | D-Ribulose5-phosphate => ribose-5-phosphate | cytosol | 5.3.1.6 | - | -
beta-D-Glucose-6-phosphate:NADP+ 1-oxoreductase | NADP + beta-D-Glucose 6-phosphate <=> NADPH + H+ + 6-phospho-D-glucono-1-5-lactone | cytosol | 1.1.1.49 | 1291052_._4_._peg_._143 or 1291052_._4_._peg_._144 | -
6-Phospho-D-glucono-1,5-lactone lactonohydrolase | H2O + 6-phospho-D-glucono-1-5-lactone => H+ + 6-Phospho-D-gluconate | cytosol | 3.1.1.31 | 1291052_._4_._peg_._2497 | -

Genes: 1291052_._4_._peg_._187, 1291052_._4_._peg_._925, 1291052_._4_._peg_._1190, 1291052_._4_._peg_._2497, 1291052_._4_._peg_._1916, 1291052_._4_._peg_._1917, 1291052_._4_._peg_._1913, 1291052_._4_._peg_._1914, 1291052_._4_._peg_._1915, 1291052_._4_._peg_._258, 1291052_._4_._peg_._1440, 1291052_._4_._peg_._2227, 1291052_._4_._peg_._1259, 1291052_._4_._peg_._2071, 1291052_._4_._peg_._2072, 1291052_._4_._peg_._2073, 1291052_._4_._peg_._2074, 1291052_._4_._peg_._2534, 1291052_._4_._peg_._143, 1291052_._4_._peg_._144, 1291052_._4_._peg_._12, 1291052_._4_._peg_._1802

Subsystem: Pentose phosphate pathway